One subsystem of Lactobacillus casei UCD174 (Tjmoutinho/Lactobacillus), a genome-scale metabolic model of Lacticaseibacillus casei UCD174: 6 reactions and 1 gene.
The model file names no subsystems; reactions are grouped by the subsystem or pathway that their identifiers have in BiGG, VMH, KEGG or MetaCyc, so a group may be only a fragment of its pathway.

1. hydroxycinnamoyl-CoA:anthocyanidin 3,5-diglucoside 5-O-glucoside-6'''-O-hydroxycinnamoyltransferase, EC 2.3.1.153
   4-Coumaroyl-CoA + Pelargonin <-> CoA + Pelargonidin 3-O-beta-D-glucoside 5-O-(6-coumaroyl-beta-D-glucoside)  (cytosol)
   Genes: 1051659_._3_._peg_._2885

2. hydroxycinnamoyl-CoA:anthocyanidin 3,5-diglucoside 5-O-glucoside-6'''-O-hydroxycinnamoyltransferase, EC 2.3.1.153
   Caffeoyl-CoA + Cyanin <-> CoA + Cyanidin 3-glucoside 5-caffeoylglucoside  (cytosol)
   Genes: 1051659_._3_._peg_._2885

3. hydroxycinnamoyl-CoA:anthocyanidin 3,5-diglucoside 5-O-glucoside-6'''-O-hydroxycinnamoyltransferase, EC 2.3.1.153
   Caffeoyl-CoA + Delphin <-> CoA + Delphinidin 3-glucoside 5-caffoyl-glucoside  (cytosol)
   Genes: 1051659_._3_._peg_._2885

4. hydroxycinnamoyl-CoA:anthocyanidin 3,5-diglucoside 5-O-glucoside-6'''-O-hydroxycinnamoyltransferase, EC 2.3.1.153
   4-Coumaroyl-CoA + Delphin <-> CoA + Delphinidin 3-O-beta-D-glucoside 5-O-(6-coumaroyl-beta-D-glucoside)  (cytosol)
   Genes: 1051659_._3_._peg_._2885

5. hydroxycinnamoyl-CoA:anthocyanidin 3,5-diglucoside 5-O-glucoside-6'''-O-hydroxycinnamoyltransferase, EC 2.3.1.153
   Caffeoyl-CoA + Pelargonin <-> CoA + Pelargonidin 3-glucoside 5-caffeoylglucoside  (cytosol)
   Genes: 1051659_._3_._peg_._2885

6. hydroxycinnamoyl-CoA:anthocyanidin 3,5-diglucoside 5-O-glucoside-6'''-O-hydroxycinnamoyltransferase, EC 2.3.1.153
   4-Coumaroyl-CoA + Cyanin <-> CoA + Cyanidin 3-O-beta-D-glucoside 5-O-(6-coumaroyl-beta-D-glucoside)  (cytosol)
   Genes: 1051659_._3_._peg_._2885

Subsystem: Anthocyanin biosynthesis